KBase model GCF_900087055.1: One carbon pool by folate
Organism: Plesiomonas shigelloides
8 reactions and 6 genes.
The model file names no subsystems; reactions are grouped by the subsystem or pathway that their identifiers have in BiGG, VMH, KEGG or MetaCyc, so a group may be only a fragment of its pathway.

1. 5-methyltetrahydrofolate:NADP+ oxidoreductase, EC 1.5.1.20
   NADP + 5-Methyltetrahydrofolate <-> NADPH + H+ + 5-10-Methylenetetrahydrofolate  (cytosol)
   Genes: NCTC7364_RS13975

2. 5,10-methylenetetrahydrofolate:NADP+ oxidoreductase, EC 1.5.1.5
   NADP + 5-10-Methylenetetrahydrofolate <-> NADPH + 5-10-Methenyltetrahydrofolate  (cytosol)
   Genes: NCTC7364_RS04725

3. 5,10-Methenyltetrahydrofolate 5-hydrolase(decyclizing), EC 3.5.4.9
   H2O + 5-10-Methenyltetrahydrofolate <-> H+ + 10-Formyltetrahydrofolate  (cytosol)
   Genes: NCTC7364_RS05750 or NCTC7364_RS04725

4. Formate:tetrahydrofolate ligase (ADP-forming), EC 6.3.4.3
   ATP + Formate + Tetrahydrofolate <-> ADP + Phosphate + 10-Formyltetrahydrofolate  (cytosol)
   Genes: NCTC7364_RS05750

5. 5-methyltetrahydrofolate:NAD+ oxidoreductase, EC 1.5.1.20
   NAD + 5-Methyltetrahydrofolate <-> NADH + H+ + 5-10-Methylenetetrahydrofolate  (cytosol)
   Genes: NCTC7364_RS13975

6. 5-Formyltetrahydrofolate cyclo-ligase (ADP-forming), EC 6.3.3.2
   ATP + 5-Formyltetrahydrofolate -> ADP + Phosphate + 5-10-Methenyltetrahydrofolate  (cytosol)
   Genes: NCTC7364_RS11685

7. 5,6,7,8-Tetrahydrofolate:NADP+ oxidoreductase, EC 1.5.1.3
   NADP + Tetrahydrofolate <-> NADPH + H+ + Dihydrofolate  (cytosol)
   Genes: NCTC7364_RS07375 or NCTC7364_RS13170

8. Dihydrofolate:NADP+ oxidoreductase, EC 1.5.1.3
   NADP + Dihydrofolate <-> NADPH + H+ + Folate  (cytosol)
   Genes: NCTC7364_RS07375 or NCTC7364_RS13170

Genes: NCTC7364_RS13975, NCTC7364_RS04725, NCTC7364_RS05750, NCTC7364_RS11685, NCTC7364_RS07375, NCTC7364_RS13170